Glycerophospholipid metabolism in Acinetobacter baumannii NIPH 60 (part 2 of 2)
Subsystem of AGORA2 Acinetobacter baumannii NIPH 60, a genome-scale metabolic model of Acinetobacter baumannii NIPH 60, version 2.01. It holds 182 reactions and 26 genes.

96. isotetradecanoyl-phosphatidate cytidylyltransferase (DASYNI14), EC 2.7.7.41
   CTP + H+ + 1,2-diisotetradecanoyl-sn-glycerol 3-phosphate (12-methyl-tridecanoyl, iso-C14) -> CDP-1,2-diisotetradecanoylglycerol (12-methyl-tridecanoyl, iso-C14) + Diphosphate  (cytosol)
   Genes: F961_RS12360 or F961_RS18515

97. isotetradecanoyl-CDPdiacylglycerolsn-glycerol-3-phosphate 3-phosphatidyltransferase (PGSAI14), EC 2.7.8.5
   CDP-1,2-diisotetradecanoylglycerol (12-methyl-tridecanoyl, iso-C14) + Glycerol 3-phosphate -> CMP + H+ + Phosphatidylglycerophosphate (12-methyltridecanoyl, iso-C14)  (cytosol)
   Genes: F961_RS20900

98. isotetradecanoyl-Phosphatidylglycerophosphate phosphohydrolase (PGPPI14), EC 3.1.3.27
   H2O + Phosphatidylglycerophosphate (12-methyltridecanoyl, iso-C14) -> Phosphatidylglycerol (12-methyltridecanoyl, iso-C14) + phosphate  (cytosol)
   Genes: F961_RS08455

99. isotetradecanoyl-CDPdiacylglycerol-serine O-phosphatidyltransferase (PSSAI14), EC 2.7.8.8
   CDP-1,2-diisotetradecanoylglycerol (12-methyl-tridecanoyl, iso-C14) + L-serine -> CMP + H+ + Phosphatidylserine (12-methyl-tridecanoyl, iso-C14)  (cytosol)
   Genes: F961_RS06465

100. isotetradecanoyl-phosphatidylserine decarboxylase (PSDI14), EC 4.1.1.65
   H+ + Phosphatidylserine (12-methyl-tridecanoyl, iso-C14) -> CO2 + Phosphatidylethanolamine (12-methyl-tridecanoyl, iso-C14)  (cytosol)
   Genes: F961_RS08395

101. isopentadecanoyl-glycerol-3-phosphate O-acyltransferase (G3PATI15), EC 2.3.1.15
   Glycerol 3-phosphate + H+ + fa3coa,Iso-C15:0 CoA Isopentadecanoyl-CoA -> 1-isopentadecanoyl-sn-glycerol 3-phosphate (13-methyl-tetradecanoyl, iso-C15) + CoA  (cytosol)
   Genes: F961_RS06835

102. isopentadecanoyl-1-acylglycerol-3-phosphate O-acyltransferase (ACOAAGPATI15), EC 2.3.1.51
   1-isopentadecanoyl-sn-glycerol 3-phosphate (13-methyl-tetradecanoyl, iso-C15) + fa3coa,Iso-C15:0 CoA Isopentadecanoyl-CoA -> CoA + H+ + 1,2-diisopentadecanoyl-sn-glycerol 3-phosphate (13-methyl-tetradecanoyl, iso-C15)  (cytosol)
   Genes: F961_RS04975 or F961_RS05920

103. isopentadecanoyl-phosphatidate cytidylyltransferase (DASYNI15), EC 2.7.7.41
   CTP + H+ + 1,2-diisopentadecanoyl-sn-glycerol 3-phosphate (13-methyl-tetradecanoyl, iso-C15) -> CDP-1,2-diisopentadecanoylglycerol (13-methyl-tetradecanoyl, iso-C15) + Diphosphate  (cytosol)
   Genes: F961_RS12360 or F961_RS18515

104. isopentadecanoyl-CDPdiacylglycerolsn-glycerol-3-phosphate 3-phosphatidyltransferase (PGSAI15), EC 2.7.8.5
   CDP-1,2-diisopentadecanoylglycerol (13-methyl-tetradecanoyl, iso-C15) + Glycerol 3-phosphate -> CMP + H+ + Phosphatidylglycerophosphate (13-methyltetradecanoyl, iso-C15)  (cytosol)
   Genes: F961_RS20900

105. isopentadecanoyl-Phosphatidylglycerophosphate phosphohydrolase (PGPPI15), EC 3.1.3.27
   H2O + Phosphatidylglycerophosphate (13-methyltetradecanoyl, iso-C15) -> Phosphatidylglycerol (13-methyltetradecanoyl, iso-C15) + phosphate  (cytosol)
   Genes: F961_RS08455

106. isopentadecanoyl-CDPdiacylglycerol-serine O-phosphatidyltransferase (PSSAI15), EC 2.7.8.8
   CDP-1,2-diisopentadecanoylglycerol (13-methyl-tetradecanoyl, iso-C15) + L-serine -> CMP + H+ + Phosphatidylserine (13-methyl-tetradecanoyl, iso-C15)  (cytosol)
   Genes: F961_RS06465

107. isopentadecanoyl-phosphatidylserine decarboxylase (PSDI15), EC 4.1.1.65
   H+ + Phosphatidylserine (13-methyl-tetradecanoyl, iso-C15) -> CO2 + Phosphatidylethanolamine (13-methyl-tetradecanoyl, iso-C15)  (cytosol)
   Genes: F961_RS08395

108. isohexadecanoyl-glycerol-3-phosphate O-acyltransferase (G3PATI16), EC 2.3.1.15
   Glycerol 3-phosphate + H+ + fa6coa,Iso-C16:0 CoA Isohexadecanoyl-CoA -> 1-isohexadecanoyl-sn-glycerol 3-phosphate (14-methyl-pentadecanoyl, iso-C16) + CoA  (cytosol)
   Genes: F961_RS06835

109. isohexadecanoyl-1-acylglycerol-3-phosphate O-acyltransferase (ACOAAGPATI16), EC 2.3.1.51
   1-isohexadecanoyl-sn-glycerol 3-phosphate (14-methyl-pentadecanoyl, iso-C16) + fa6coa,Iso-C16:0 CoA Isohexadecanoyl-CoA -> CoA + H+ + 1,2-diisohexadecanoyl-sn-glycerol 3-phosphate (14-methyl-pentadecanoyl, iso-C16)  (cytosol)
   Genes: F961_RS05920 or F961_RS04975

110. isohexadecanoyl-phosphatidate cytidylyltransferase (DASYNI16), EC 2.7.7.41
   CTP + H+ + 1,2-diisohexadecanoyl-sn-glycerol 3-phosphate (14-methyl-pentadecanoyl, iso-C16) -> CDP-1,2-diisohexadecanoylglycerol (14-methyl-pentadecanoyl, iso-C16) + Diphosphate  (cytosol)
   Genes: F961_RS12360 or F961_RS18515

111. isohexadecanoyl-CDPdiacylglycerolsn-glycerol-3-phosphate 3-phosphatidyltransferase (PGSAI16), EC 2.7.8.5
   CDP-1,2-diisohexadecanoylglycerol (14-methyl-pentadecanoyl, iso-C16) + Glycerol 3-phosphate -> CMP + H+ + Phosphatidylglycerophosphate (14-methylpentadecanoyl, iso-C16)  (cytosol)
   Genes: F961_RS20900

112. isohexadecanoyl-Phosphatidylglycerophosphate phosphohydrolase (PGPPI16), EC 3.1.3.27
   H2O + Phosphatidylglycerophosphate (14-methylpentadecanoyl, iso-C16) -> Phosphatidylglycerol (14-methylpentadecanoyl, iso-C16) + phosphate  (cytosol)
   Genes: F961_RS08455

113. isohexadecanoyl-CDPdiacylglycerol-serine O-phosphatidyltransferase (PSSAI16), EC 2.7.8.8
   CDP-1,2-diisohexadecanoylglycerol (14-methyl-pentadecanoyl, iso-C16) + L-serine -> CMP + H+ + Phosphatidylserine (14-methyl-pentadecanoyl, iso-C16)  (cytosol)
   Genes: F961_RS06465

114. isohexadecanoyl-phosphatidylserine decarboxylase (PSDI16), EC 4.1.1.65
   H+ + Phosphatidylserine (14-methyl-pentadecanoyl, iso-C16) -> CO2 + Phosphatidylethanolamine (14-methyl-pentadecanoyl, iso-C16)  (cytosol)
   Genes: F961_RS08395

115. isoheptadecanoyl-glycerol-3-phosphate O-acyltransferase (G3PATI17), EC 2.3.1.15
   Glycerol 3-phosphate + fa11coa, Iso-C17:0 CoA Isoheptadecanoyl-CoA -> 1-isoheptadecanoyl-sn-glycerol 3-phosphate (15-methyl-hexadecanoyl, iso-C17) + CoA  (cytosol)
   Genes: F961_RS06835

116. isoheptadecanoyl-1-acylglycerol-3-phosphate O-acyltransferase (ACOAAGPATI17), EC 2.3.1.51
   1-isoheptadecanoyl-sn-glycerol 3-phosphate (15-methyl-hexadecanoyl, iso-C17) + fa11coa, Iso-C17:0 CoA Isoheptadecanoyl-CoA -> CoA + 1,2-diisoheptadecanoyl-sn-glycerol 3-phosphate (15-methyl-hexadecanoyl, iso-C17)  (cytosol)
   Genes: F961_RS04975 or F961_RS05920

117. isoheptadecanoyl-phosphatidate cytidylyltransferase (DASYNI17), EC 2.7.7.41
   CTP + H+ + 1,2-diisoheptadecanoyl-sn-glycerol 3-phosphate (15-methyl-hexadecanoyl, iso-C17) -> CDP-1,2-diisoheptadecanoylglycerol (15-methyl-hexadecanoyl, iso-C17) + Diphosphate  (cytosol)
   Genes: F961_RS18515 or F961_RS12360

118. isoheptadecanoyl-CDPdiacylglycerolsn-glycerol-3-phosphate 3-phosphatidyltransferase (PGSAI17), EC 2.7.8.5
   CDP-1,2-diisoheptadecanoylglycerol (15-methyl-hexadecanoyl, iso-C17) + Glycerol 3-phosphate -> CMP + H+ + Phosphatidylglycerophosphate (15-methyl-hexadecanoyl, iso-C17)  (cytosol)
   Genes: F961_RS20900

119. isoheptadecanoyl-Phosphatidylglycerophosphate phosphohydrolase (PGPPI17), EC 3.1.3.27
   H2O + Phosphatidylglycerophosphate (15-methyl-hexadecanoyl, iso-C17) -> Phosphatidylglycerol (15-methyl-hexadecanoyl, iso-C17) + phosphate  (cytosol)
   Genes: F961_RS08455

120. isoheptadecanoyl-CDPdiacylglycerol-serine O-phosphatidyltransferase (PSSAI17), EC 2.7.8.8
   CDP-1,2-diisoheptadecanoylglycerol (15-methyl-hexadecanoyl, iso-C17) + L-serine -> CMP + H+ + Phosphatidylserine (15-methyl-hexadecanoyl, iso-C17)  (cytosol)
   Genes: F961_RS06465

121. isoheptadecanoyl-phosphatidylserine decarboxylase (PSDI17), EC 4.1.1.65
   H+ + Phosphatidylserine (15-methyl-hexadecanoyl, iso-C17) -> CO2 + Phosphatidylethanolamine (15-methyl-hexadecanoyl, iso-C17)  (cytosol)
   Genes: F961_RS08395

122. Glycerol-3-Phosphate Dehydrogenase (NAD) (G3PD1), EC 1.1.1.94
   Glycerol 3-phosphate + NAD+ <-> Dihydroxyacetone phosphate + H+ + NADH  (cytosol)
   Genes: F961_RS10830

123. Alkaline Phosphatase (ALKP), EC 3.1.3.1
   Dihydroxyacetone phosphate + H2O -> glycerone + phosphate  (cytosol)
   Genes: F961_RS20080 or F961_RS06360

124. glycerol-3-phosphate dehydrogenase (NADP) (G3PD2), EC 1.1.1.94
   Glycerol 3-phosphate + NADP+ -> Dihydroxyacetone phosphate + H+ + NADPH  (cytosol)
   Genes: F961_RS10830

125. glycerol-3-phosphate dehydrogenase (ubiquinone-8) (G3PD5), EC 1.1.99.5
   Glycerol 3-phosphate + Ubiquinone-8 -> Dihydroxyacetone phosphate + Ubiquinol-8  (cytosol)
   Genes: F961_RS08960

126. glycerol-3-phosphate dehydrogenase (menaquinone-8) (G3PD6), EC 1.1.99.5
   Glycerol 3-phosphate + Menaquinone 8 -> Dihydroxyacetone phosphate + Menaquinol 8  (cytosol)
   Genes: F961_RS08960

127. glycerol-3-phosphate dehydrogenase (demethylmenaquinone-8) (G3PD7), EC 1.1.99.5
   2-Demethylmenaquinone 8 + Glycerol 3-phosphate -> 2-Demethylmenaquinol 8 + Dihydroxyacetone phosphate  (cytosol)
   Genes: F961_RS08960

128. glycerol 3 phosphate dehydrogenase FAD irreversible (G3PD8i)
   FAD + Glycerol 3-phosphate -> Dihydroxyacetone phosphate + FADH2  (cytosol)
   Genes: F961_RS08960

129. Phosphatidylserine syntase (n-C14:0) (PSSA140), EC 2.7.8.8
   CDP-1,2-ditetradecanoylglycerol + L-serine -> CMP + H+ + phosphatidylserine (ditetradecanoyl, n-C14:0)  (cytosol)
   Genes: F961_RS06465

130. Phosphatidylserine decarboxylase (n-C14:0) (PSD140), EC 4.1.1.65
   H+ + phosphatidylserine (ditetradecanoyl, n-C14:0) -> CO2 + phosphatidylethanolamine (ditetradecanoyl, n-C14:0)  (cytosol)
   Genes: F961_RS08395

131. 6-carboxyhexanoate-CoA ligase (CHCOAL), EC 6.2.1.14
   ATP + CoA + Pimelate -> AMP + Pimeloyl-CoA + Diphosphate  (cytosol)

132. diacylglycerol kinase (n-C12:0) (DAGK120), EC 2.7.1.107
   1,2-Diacyl-sn-glycerol (didodecanoyl, n-C12:0) + ATP -> ADP + H+ + 1,2-didodecanoyl-sn-glycerol 3-phosphate  (cytosol)
   Genes: F961_RS08990

133. diacylglycerol kinase (n-C14:0) (DAGK140), EC 2.7.1.107
   1,2-Diacyl-sn-glycerol (ditetradecanoyl, n-C14:0) + ATP -> ADP + H+ + 1,2-ditetradecanoyl-sn-glycerol 3-phosphate  (cytosol)
   Genes: F961_RS08990

134. diacylglycerol kinase (n-C14:1) (DAGK141), EC 2.7.1.107
   1,2-Diacyl-sn-glycerol (ditetradec-7-enoyl, n-C14:1) + ATP -> ADP + H+ + 1,2-ditetradec-7-enoyl-sn-glycerol 3-phosphate  (cytosol)
   Genes: F961_RS08990

135. diacylglycerol kinase (n-C16:0) (DAGK160), EC 2.7.1.107
   1,2-Diacyl-sn-glycerol (dihexadecanoyl, n-C16:0) + ATP -> ADP + H+ + 1,2-dihexadecanoyl-sn-glycerol 3-phosphate  (cytosol)
   Genes: F961_RS08990

136. diacylglycerol kinase (n-C16:1) (DAGK161), EC 2.7.1.107
   1,2-Diacyl-sn-glycerol (dihexadec-9-enoyl, n-C16:1) + ATP -> ADP + H+ + 1,2-dihexadec-9-enoyl-sn-glycerol 3-phosphate  (cytosol)
   Genes: F961_RS08990

137. diacylglycerol kinase (n-C18:0) (DAGK180), EC 2.7.1.107
   1,2-Diacyl-sn-glycerol (dioctadecanoyl, n-C18:0) + ATP -> ADP + H+ + 1,2-dioctadecanoyl-sn-glycerol 3-phosphate  (cytosol)
   Genes: F961_RS08990

138. diacylglycerol kinase (n-C18:1) (DAGK181), EC 2.7.1.107
   1,2-Diacyl-sn-glycerol (dioctadec-11-enoyl, n-C18:1) + ATP -> ADP + H+ + 1,2-dioctadec-11-enoyl-sn-glycerol 3-phosphate  (cytosol)
   Genes: F961_RS08990

139. Glycerophosphodiester Phosphodiesterase (Glycerophosphocholine) (GPDDA1), EC 3.1.4.2, 3.1.4.46
   sn-Glycero-3-phosphocholine + H2O -> Choline + Glycerol 3-phosphate + H+  (cytosol)
   Genes: F961_RS09000 or F961_RS05300 or F961_RS21460

140. anteisoheptadecanoyl-Diacylglycerol kinase (IAHDGK), EC 2.7.1.107
   1,2-Dianteisoheptadecanoyl-sn-glycerol + ATP -> ADP + H+ + 1,2-dianteisoheptadecanoyl-sn-glycerol 3-phosphate (14-methyl-hexadecanoyl, anteiso-C17)  (cytosol)
   Genes: F961_RS08990

141. anteisopentadecanoyl-Diacylglycerol kinase (IAPDGK), EC 2.7.1.107
   1,2-Dianteisopentadecanoyl-sn-glycerol + ATP -> ADP + H+ + 1,2-dianteisopentadecanoyl-sn-glycerol 3-phosphate (12-methyl-tetradecanoyl, anteiso-C15)  (cytosol)
   Genes: F961_RS08990

142. isoheptadecanoyl-Diacylglycerol kinase (IHDGK), EC 2.7.1.107
   1,2-Diisoheptadecanoyl-sn-glycerol + ATP -> ADP + H+ + 1,2-diisoheptadecanoyl-sn-glycerol 3-phosphate (15-methyl-hexadecanoyl, iso-C17)  (cytosol)
   Genes: F961_RS08990

143. isohexadecanoyl-Diacylglycerol kinase (IHXDGK), EC 2.7.1.107
   1,2-Diisohexadecanoyl-sn-glycerol + ATP -> ADP + H+ + 1,2-diisohexadecanoyl-sn-glycerol 3-phosphate (14-methyl-pentadecanoyl, iso-C16)  (cytosol)
   Genes: F961_RS08990

144. isopentadecanoyl-Diacylglycerol kinase (IPDGK), EC 2.7.1.107
   1,2-Diisopentadecanoyl-sn-glycerol + ATP -> ADP + H+ + 1,2-diisopentadecanoyl-sn-glycerol 3-phosphate (13-methyl-tetradecanoyl, iso-C15)  (cytosol)
   Genes: F961_RS08990

145. isotetradecanoyl-Diacylglycerol kinase (ITDGK), EC 2.7.1.107
   1,2-Diisotetradecanoyl-sn-glycerol + ATP -> ADP + H+ + 1,2-diisotetradecanoyl-sn-glycerol 3-phosphate (12-methyl-tridecanoyl, iso-C14)  (cytosol)
   Genes: F961_RS08990

146. Lysophospholipase L1 (2-acylglycerophosphoethanolamine, n-C12:0) (LPLIPAL1E120), EC 3.1.1.5
   1-Acyl-sn-glycero-3-phosphoethanolamine (n-C12:0) + H2O -> laurate + sn-Glycero-3-phosphoethanolamine + H+  (cytosol)
   Genes: F961_RS11665 or F961_RS10315 or F961_RS11970 or F961_RS10585

147. Glycerophosphodiester phosphodiesterase (Glycerophosphoethanolamine) (GPDDA2), EC 3.1.4.46
   sn-Glycero-3-phosphoethanolamine + H2O -> Ethanolamine + Glycerol 3-phosphate + H+  (cytosol)
   Genes: F961_RS21460 or F961_RS05300 or F961_RS09000

148. Lysophospholipase L1 (2-acylglycerophosphoethanolamine, n-C14:0) (LPLIPAL1E140), EC 3.1.1.5
   1-Acyl-sn-glycero-3-phosphoethanolamine (n-C14:0) + H2O -> sn-Glycero-3-phosphoethanolamine + H+ + tetradecanoate (n-C14:0)  (cytosol)
   Genes: F961_RS11970 or F961_RS10585 or F961_RS11665 or F961_RS10315

149. Lysophospholipase L1 (2-acylglycerophosphoethanolamine, n-C14:1) (LPLIPAL1E141), EC 3.1.1.5
   1-Acyl-sn-glycero-3-phosphoethanolamine (n-C14:1) + H2O -> sn-Glycero-3-phosphoethanolamine + H+ + tetradecenoate (n-C14:1)  (cytosol)
   Genes: F961_RS11970 or F961_RS10585 or F961_RS10315 or F961_RS11665

150. Lysophospholipase L1 (2-acylglycerophosphoethanolamine, n-C16:0) (LPLIPAL1E160), EC 3.1.1.5
   1-Acyl-sn-glycero-3-phosphoethanolamine (n-C16:0) + H2O -> sn-Glycero-3-phosphoethanolamine + H+ + Hexadecanoate (n-C16:0)  (cytosol)
   Genes: F961_RS10315 or F961_RS11665 or F961_RS10585 or F961_RS11970

151. Lysophospholipase L1 (2-acylglycerophosphoethanolamine, n-C16:1) (LPLIPAL1E161), EC 3.1.1.5
   1-Acyl-sn-glycero-3-phosphoethanolamine (n-C16:1) + H2O -> sn-Glycero-3-phosphoethanolamine + H+ + Hexadecenoate (n-C16:1)  (cytosol)
   Genes: F961_RS11665 or F961_RS10315 or F961_RS11970 or F961_RS10585

152. Lysophospholipase L1 (2-acylglycerophosphoethanolamine, n-C18:0) (LPLIPAL1E180), EC 3.1.1.5
   1-Acyl-sn-glycero-3-phosphoethanolamine (n-C18:0) + H2O -> sn-Glycero-3-phosphoethanolamine + H+ + octadecanoate (n-C18:0)  (cytosol)
   Genes: F961_RS10315 or F961_RS11665 or F961_RS10585 or F961_RS11970

153. Lysophospholipase L1 (2-acylglycerophosphoethanolamine, n-C18:1) (LPLIPAL1E181), EC 3.1.1.5
   1-Acyl-sn-glycero-3-phosphoethanolamine (n-C18:1) + H2O -> sn-Glycero-3-phosphoethanolamine + H+ + octadecenoate (n-C18:1)  (cytosol)
   Genes: F961_RS11665 or F961_RS10315 or F961_RS10585 or F961_RS11970

154. Lysophospholipase L1 (2-acylglycerophosphoglycerol, n-C12:0) (LPLIPAL1G120), EC 3.1.1.5
   1-Acyl-sn-glycero-3-phosphoglycerol (n-C12:0) + H2O -> laurate + Glycerophosphoglycerol + H+  (cytosol)
   Genes: F961_RS11970 or F961_RS10585 or F961_RS10315 or F961_RS11665

155. Glycerophosphodiester phosphodiesterase (Glycerophosphoglycerol) (GPDDA4), EC 3.1.4.46
   Glycerophosphoglycerol + H2O -> Glycerol 3-phosphate + Glycerol + H+  (cytosol)
   Genes: F961_RS21460 or F961_RS05300 or F961_RS09000

156. Lysophospholipase L1 (2-acylglycerophosphoglycerol, n-C14:0) (LPLIPAL1G140), EC 3.1.1.5
   1-Acyl-sn-glycero-3-phosphoglycerol (n-C14:0) + H2O -> Glycerophosphoglycerol + H+ + tetradecanoate (n-C14:0)  (cytosol)
   Genes: F961_RS11970 or F961_RS10585 or F961_RS10315 or F961_RS11665

157. Lysophospholipase L1 (2-acylglycerophosphoglycerol, n-C14:1) (LPLIPAL1G141), EC 3.1.1.5
   1-Acyl-sn-glycero-3-phosphoglycerol (n-C14:1) + H2O -> Glycerophosphoglycerol + H+ + tetradecenoate (n-C14:1)  (cytosol)
   Genes: F961_RS11665 or F961_RS10315 or F961_RS10585 or F961_RS11970

158. Lysophospholipase L1 (2-acylglycerophosphoglycerol, n-C16:0) (LPLIPAL1G160), EC 3.1.1.5
   1-Acyl-sn-glycero-3-phosphoglycerol (n-C16:0) + H2O -> Glycerophosphoglycerol + H+ + Hexadecanoate (n-C16:0)  (cytosol)
   Genes: F961_RS10315 or F961_RS11665 or F961_RS10585 or F961_RS11970

159. Lysophospholipase L1 (2-acylglycerophosphoglycerol, n-C16:1) (LPLIPAL1G161), EC 3.1.1.5
   1-Acyl-sn-glycero-3-phosphoglycerol (n-C16:1) + H2O -> Glycerophosphoglycerol + H+ + Hexadecenoate (n-C16:1)  (cytosol)
   Genes: F961_RS10585 or F961_RS11970 or F961_RS11665 or F961_RS10315

160. Lysophospholipase L1 (2-acylglycerophosphoglycerol, n-C18:0) (LPLIPAL1G180), EC 3.1.1.5
   1-Acyl-sn-glycero-3-phosphoglycerol (n-C18:0) + H2O -> Glycerophosphoglycerol + H+ + octadecanoate (n-C18:0)  (cytosol)
   Genes: F961_RS10585 or F961_RS11970 or F961_RS10315 or F961_RS11665

161. Lysophospholipase L1 (2-acylglycerophosphoglycerol, n-C18:1) (LPLIPAL1G181), EC 3.1.1.5
   1-Acyl-sn-glycero-3-phosphoglycerol (n-C18:1) + H2O -> Glycerophosphoglycerol + H+ + octadecenoate (n-C18:1)  (cytosol)
   Genes: F961_RS10585 or F961_RS11970 or F961_RS10315 or F961_RS11665

162. Lysophospholipase L2 (2-acylglycerophosphotidate, n-C12:0) (LPLIPAL2A120), EC 3.1.1.5
   2-dodecanoyl-sn-glycerol 3-phosphate + H2O -> laurate + Glycerol 3-phosphate + 2 H+  (cytosol)
   Genes: F961_RS10585 or F961_RS11970 or F961_RS10315 or F961_RS11665

163. Lysophospholipase L2 (2-acylglycerophosphotidate, n-C14:0) (LPLIPAL2A140), EC 3.1.1.5
   2-tetradecanoyl-sn-glycerol 3-phosphate + H2O -> Glycerol 3-phosphate + 2 H+ + tetradecanoate (n-C14:0)  (cytosol)
   Genes: F961_RS10315 or F961_RS11665 or F961_RS11970 or F961_RS10585

164. Lysophospholipase L2 (2-acylglycerophosphotidate, n-C14:1) (LPLIPAL2A141), EC 3.1.1.5
   2-tetradec-7-enoyl-sn-glycerol 3-phosphate + H2O -> Glycerol 3-phosphate + 2 H+ + tetradecenoate (n-C14:1)  (cytosol)
   Genes: F961_RS10315 or F961_RS11665 or F961_RS11970 or F961_RS10585

165. Lysophospholipase L2 (2-acylglycerophosphotidate, n-C16:0) (LPLIPAL2A160), EC 3.1.1.5
   2-hexadecanoyl-sn-glycerol 3-phosphate + H2O -> Glycerol 3-phosphate + 2 H+ + Hexadecanoate (n-C16:0)  (cytosol)
   Genes: F961_RS11970 or F961_RS10585 or F961_RS10315 or F961_RS11665

166. Lysophospholipase L2 (2-acylglycerophosphotidate, n-C16:1) (LPLIPAL2A161), EC 3.1.1.5
   2-hexadec-9-enoyl-sn-glycerol 3-phosphate + H2O -> Glycerol 3-phosphate + 2 H+ + Hexadecenoate (n-C16:1)  (cytosol)
   Genes: F961_RS10315 or F961_RS11665 or F961_RS10585 or F961_RS11970

167. Lysophospholipase L2 (2-acylglycerophosphotidate, n-C18:0) (LPLIPAL2A180), EC 3.1.1.5
   2-octadecanoyl-sn-glycerol 3-phosphate + H2O -> Glycerol 3-phosphate + 2 H+ + octadecanoate (n-C18:0)  (cytosol)
   Genes: F961_RS11970 or F961_RS10585 or F961_RS10315 or F961_RS11665

168. Lysophospholipase L2 (2-acylglycerophosphotidate, n-C18:1) (LPLIPAL2A181), EC 3.1.1.5
   2-octadec-11-enoyl-sn-glycerol 3-phosphate + H2O -> Glycerol 3-phosphate + 2 H+ + octadecenoate (n-C18:1)  (cytosol)
   Genes: F961_RS10315 or F961_RS11665 or F961_RS10585 or F961_RS11970

169. Lysophospholipase L2 (2-acylglycerophosphoethanolamine, n-C12:0) (LPLIPAL2E120), EC 3.1.1.5
   2-Acyl-sn-glycero-3-phosphoethanolamine (n-C12:0) + H2O -> laurate + sn-Glycero-3-phosphoethanolamine + H+  (cytosol)
   Genes: F961_RS11970 or F961_RS10585 or F961_RS10315 or F961_RS11665

170. Lysophospholipase L2 (2-acylglycerophosphoethanolamine, n-C14:0) (LPLIPAL2E140), EC 3.1.1.5
   2-Acyl-sn-glycero-3-phosphoethanolamine (n-C14:0) + H2O -> sn-Glycero-3-phosphoethanolamine + H+ + tetradecanoate (n-C14:0)  (cytosol)
   Genes: F961_RS10585 or F961_RS11970 or F961_RS10315 or F961_RS11665

171. Lysophospholipase L2 (2-acylglycerophosphoethanolamine, n-C14:1) (LPLIPAL2E141), EC 3.1.1.5
   2-Acyl-sn-glycero-3-phosphoethanolamine (n-C14:1) + H2O -> sn-Glycero-3-phosphoethanolamine + H+ + tetradecenoate (n-C14:1)  (cytosol)
   Genes: F961_RS11970 or F961_RS10585 or F961_RS10315 or F961_RS11665

172. Lysophospholipase L2 (2-acylglycerophosphoethanolamine, n-C16:0) (LPLIPAL2E160), EC 3.1.1.5
   2-Acyl-sn-glycero-3-phosphoethanolamine (n-C16:0) + H2O -> sn-Glycero-3-phosphoethanolamine + H+ + Hexadecanoate (n-C16:0)  (cytosol)
   Genes: F961_RS10315 or F961_RS11665 or F961_RS10585 or F961_RS11970

173. Lysophospholipase L2 (2-acylglycerophosphoethanolamine, n-C16:1) (LPLIPAL2E161), EC 3.1.1.5
   2-Acyl-sn-glycero-3-phosphoethanolamine (n-C16:1) + H2O -> sn-Glycero-3-phosphoethanolamine + H+ + Hexadecenoate (n-C16:1)  (cytosol)
   Genes: F961_RS10585 or F961_RS11970 or F961_RS10315 or F961_RS11665

174. Lysophospholipase L2 (2-acylglycerophosphoethanolamine, n-C18:0) (LPLIPAL2E180), EC 3.1.1.5
   2-Acyl-sn-glycero-3-phosphoethanolamine (n-C18:0) + H2O -> sn-Glycero-3-phosphoethanolamine + H+ + octadecanoate (n-C18:0)  (cytosol)
   Genes: F961_RS11665 or F961_RS10315 or F961_RS11970 or F961_RS10585

175. Lysophospholipase L2 (2-acylglycerophosphoethanolamine, n-C18:1) (LPLIPAL2E181), EC 3.1.1.5
   2-Acyl-sn-glycero-3-phosphoethanolamine (n-C18:1) + H2O -> sn-Glycero-3-phosphoethanolamine + H+ + octadecenoate (n-C18:1)  (cytosol)
   Genes: F961_RS10315 or F961_RS11665 or F961_RS11970 or F961_RS10585

176. Lysophospholipase L2 (2-acylglycerophosphoglycerol, n-C12:0) (LPLIPAL2G120), EC 3.1.1.5
   2-Acyl-sn-glycero-3-phosphoglycerol (n-C12:0) + H2O -> laurate + Glycerophosphoglycerol + H+  (cytosol)
   Genes: F961_RS11665 or F961_RS10315 or F961_RS10585 or F961_RS11970

177. Lysophospholipase L2 (2-acylglycerophosphoglycerol, n-C14:0) (LPLIPAL2G140), EC 3.1.1.5
   2-Acyl-sn-glycero-3-phosphoglycerol (n-C14:0) + H2O -> Glycerophosphoglycerol + H+ + tetradecanoate (n-C14:0)  (cytosol)
   Genes: F961_RS11970 or F961_RS10585 or F961_RS10315 or F961_RS11665

178. Lysophospholipase L2 (2-acylglycerophosphoglycerol, n-C14:1) (LPLIPAL2G141), EC 3.1.1.5
   2-Acyl-sn-glycero-3-phosphoglycerol (n-C14:1) + H2O -> Glycerophosphoglycerol + H+ + tetradecenoate (n-C14:1)  (cytosol)
   Genes: F961_RS10315 or F961_RS11665 or F961_RS11970 or F961_RS10585

179. Lysophospholipase L2 (2-acylglycerophosphoglycerol, n-C16:0) (LPLIPAL2G160), EC 3.1.1.5
   2-Acyl-sn-glycero-3-phosphoglycerol (n-C16:0) + H2O -> Glycerophosphoglycerol + H+ + Hexadecanoate (n-C16:0)  (cytosol)
   Genes: F961_RS10585 or F961_RS11970 or F961_RS10315 or F961_RS11665

180. Lysophospholipase L2 (2-acylglycerophosphoglycerol, n-C16:1) (LPLIPAL2G161), EC 3.1.1.5
   2-Acyl-sn-glycero-3-phosphoglycerol (n-C16:1) + H2O -> Glycerophosphoglycerol + H+ + Hexadecenoate (n-C16:1)  (cytosol)
   Genes: F961_RS10585 or F961_RS11970 or F961_RS11665 or F961_RS10315

181. Lysophospholipase L2 (2-acylglycerophosphoglycerol, n-C18:0) (LPLIPAL2G180), EC 3.1.1.5
   2-Acyl-sn-glycero-3-phosphoglycerol (n-C18:0) + H2O -> Glycerophosphoglycerol + H+ + octadecanoate (n-C18:0)  (cytosol)
   Genes: F961_RS10315 or F961_RS11665 or F961_RS11970 or F961_RS10585

182. Lysophospholipase L2 (2-acylglycerophosphoglycerol, n-C18:1) (LPLIPAL2G181), EC 3.1.1.5
   2-Acyl-sn-glycero-3-phosphoglycerol (n-C18:1) + H2O -> Glycerophosphoglycerol + H+ + octadecenoate (n-C18:1)  (cytosol)
   Genes: F961_RS11970 or F961_RS10585 or F961_RS11665 or F961_RS10315